Methane metabolism in Gardnerella sp. 26-12
Subsystem of 1841133.4 (emmamglass/bacterialvaginosis_interactions), a genome-scale metabolic model of Gardnerella sp. 26-12. It holds 3 reactions and 3 genes.
The model file names no subsystems; reactions are grouped by the subsystem or pathway that their identifiers have in BiGG, VMH, KEGG or MetaCyc, so a group may be only a fragment of its pathway.
Gene identifiers with a prefix, such as cthm:CFE_0172, appear to be sequence matches in KEGG and can belong to other species.

1. carbon-monoxide,water:ferredoxin oxidoreductase, EC 1.2.7.4
   Reducedferredoxin + CO2 + 3 H+ <=> CO + Oxidizedferredoxin + H2O  (cytosol)
   Genes: cthm:CFE_0172

2. 5,10-methylenetetrahydromethanopterin:glycine hydroxymethyltransferase, EC 2.1.2.-, 2.1.2.1
   H4MPT + L-Serine <=> 5,10-Methylenetetrahydromethanopterin + H2O + Glycine  (cytosol)
   Genes: emt:CPZ25_004365

3. Fructose-Bisphosphate Aldolase, Putative, EC 4.1.2.13
   Glycerone-phosphate + Glyceraldehyde3-phosphate <=> D-fructose-1,6-bisphosphate  (cytosol)
   Genes: gva:HMPREF0424_0114

Genes: cthm:CFE_0172, emt:CPZ25_004365, gva:HMPREF0424_0114